De Novo Triacylglycerol Biosynthesis TG(a-25:0/18:0/a-17:0) (SMP0107080, PW108121)

Organism: Rattus norvegicus
Category: Metabolic

Reactions
1. NADH + Dihydroxyacetone phosphate + Hydrogen Ion => NAD + Glycerol 3-phosphate; catalysed by Glycerol-3-phosphate dehydrogenase [NAD(+)], cytoplasmic (Gpd1l)
2. Anteisopentacosanoyl-CoA + Glycerol 3-phosphate => Coenzyme A + LPA(a-25:0/0:0); catalysed by Glycerol-3-phosphate acyltransferase 2, mitochondrial (Gpat2)
3. Transport: LPA(a-25:0/0:0) [Mitochondrial Outer Membrane] => LPA(a-25:0/0:0) [Endoplasmic Reticulum Membrane]
4. LPA(a-25:0/0:0) + Stearoyl-CoA => Coenzyme A + PA(a-25:0/18:0); catalysed by 1-acylglycerol-3-phosphate O-acyltransferase 1
5. Water + PA(a-25:0/18:0) => DG(a-25:0/18:0/0:0) + Phosphate; catalysed by Lipin 2
6. DG(a-25:0/18:0/0:0) + Anteisoheptadecanoyl-CoA => TG(a-25:0/18:0/a-17:0) + Coenzyme A; catalysed by Diacylglycerol O-acyltransferase (Dgat1)

Linked pathways
Glycolysis via Dihydroxyacetone phosphate

Proteins
Glycerol-3-phosphate dehydrogenase [NAD(+)] (Gpd1l, D3ZAP9); Glycerol-3-phosphate acyltransferase 2, mitochondrial (Gpat2, D3ZI76); 1-acylglycerol-3-phosphate O-acyltransferase 1; Lipin 2; Diacylglycerol O-acyltransferase 1 (Dgat1, Q9ERM3)

Metabolites
Anteisoheptadecanoyl-CoA; Anteisopentacosanoyl-CoA; Coenzyme A; DG(a-25:0/18:0/0:0); Dihydroxyacetone phosphate; Glycerol 3-phosphate; Hydrogen Ion; LPA(a-25:0/0:0); NAD; NADH; PA(a-25:0/18:0); Phosphate; Stearoyl-CoA; TG(a-25:0/18:0/a-17:0); Water

Summary
A triglyceride (TG, triacylglycerol, TAG, or triacylglyceride) is an ester derived from glycerol and three fatty acids. Triglycerides are the main constituents of body fat in humans and other animals, as well as vegetable fat. They are also present in the blood to enable the bidirectional transference of adipose fat and blood glucose from the liver, and are a major component of human skin oils (Wikipedia). De novo biosynthesis of triglycerides is also known as the phosphatidic acid pathway, and it is mainly associated with the liver and adipose tissue. All membrane-localized enzymes are coloured dark green in the image. First, dihydroxyacetone phosphate (or glycerone phosphate) from glycolysis is used by the cytosolic enzyme glycerol-3-phosphate dehydrogenase [NAD(+)] to synthesize sn-glycerol 3-phosphate. Second, the mitochondrial outer membrane enzyme glycerol-3-phosphate acyltransferase esterifies an acyl-group to the sn-1 position of sn-glycerol 3-phosphate to form 1-acyl-sn-glycerol 3-phosphate (lysophosphatidic acid or LPA). The next three steps are localized to the endoplasmic reticulum membrane. The enzyme 1-acyl-sn-glycerol-3-phosphate acyltransferase converts LPA into phosphatidic acid (1,2-diacyl-sn-glycerol 3-phosphate) by esterifying an acyl-group to the sn-2 position of the glycerol backbone. Next, magnesium-dependent phosphatidate phosphatase catalyzes the conversion of phosphatidic acid into diacylglycerol. Last, the enzyme diacylglycerol O-acyltransferase synthesizes triacylglycerol from diacylglycerol and a fatty acyl-CoA.